Drug metabolism - cytochrome P450 in Ligilactobacillus salivarius
Subsystem of Lactobacillus salivarius strain NCIMB8816 (Tjmoutinho/Lactobacillus), a genome-scale metabolic model of Ligilactobacillus salivarius. It holds 3 reactions and 2 genes.
The model file names no subsystems; reactions are grouped by the subsystem or pathway that their identifiers have in BiGG, VMH, KEGG or MetaCyc, so a group may be only a fragment of its pathway.

- NAD + 4-Hydroxy-5-phenyltetrahydro-1,3-oxazin-2-one ⇌ NADH + H+ + 5-Phenyl-1,3-oxazinane-2,4-dione in the cytosol. 4-hydroxy-5-phenyltetrahydro-1,3-oxazin-2-one:NAD+ oxidoreductase (EC 1.1.1.1), encoded by 1624__SBML_DOT/SBML_DOT__peg_._624 or 1624__SBML_DOT/SBML_DOT__peg_._899.
- NADH + H+ + Aldophosphamide ⇌ NAD + Alcophosphamide in the cytosol. alcophosphamide:NAD+ oxidoreductase (EC 1.1.1.1), encoded by 1624__SBML_DOT/SBML_DOT__peg_._624 or 1624__SBML_DOT/SBML_DOT__peg_._899.
- NAD + 2-Phenyl-1,3-propanediol monocarbamate ⇌ NADH + H+ + 3-Carbamoyl-2-phenylpropionaldehyde in the cytosol. 2-phenyl-1,3-propanediol monocarbamate:NAD+ oxidoreductase (EC 1.1.1.1), encoded by 1624__SBML_DOT/SBML_DOT__peg_._624 or 1624__SBML_DOT/SBML_DOT__peg_._899.